A KEGG organism pathway
Organism: Rhizobium rhizogenes K599 (Prokaryotes > Bacteria > Alphaproteobacteria > Rhizobium) (part 3 of 9)
Projected from a reference pathway through KEGG orthologs, so not all of it need apply to this organism.

Reaction sequence 28
4. 7,8-Diaminononanoate <=> Dethiobiotin. ATP + 7,8-Diaminononanoate + CO2 <=> ADP + Orthophosphate + Dethiobiotin (R03182, EC 6.3.3.3). Catalysed by dethiobiotin synthetase: bioD (B0909_17745).
5. Dethiobiotin <=> Biotin. Dethiobiotin + Sulfur donor + 2 S-Adenosyl-L-methionine + 2 e- + 2 H+ <=> Biotin + 2 L-Methionine + 2 5'-Deoxyadenosine (R01078, EC 2.8.1.6). Catalysed by biotin synthase: bioB (B0909_17755).

Reaction sequence 29
1. D-Galactonate <=> 2-Dehydro-3-deoxy-D-galactonate. D-Galactonate <=> 2-Dehydro-3-deoxy-D-galactonate + H2O (R03033, EC 4.2.1.6). Catalysed by galactonate dehydratase: B0909_12160, B0909_18070.
2. 2-Dehydro-3-deoxy-D-galactonate <=> 2-Dehydro-3-deoxy-6-phospho-D-galactonate. ATP + 2-Dehydro-3-deoxy-D-galactonate <=> ADP + 2-Dehydro-3-deoxy-6-phospho-D-galactonate (R03387, EC 2.7.1.58). Catalysed by 2-dehydro-3-deoxygalactonokinase: B0909_09960, B0909_23260.
3. 2-Dehydro-3-deoxy-6-phospho-D-galactonate <=> D-Glyceraldehyde 3-phosphate. 2-Dehydro-3-deoxy-6-phospho-D-galactonate <=> Pyruvate + D-Glyceraldehyde 3-phosphate (R01064, EC 4.1.2.21). Catalysed by 2-dehydro-3-deoxyphosphogalactonate aldolase: B0909_09965.
4. D-Glyceraldehyde 3-phosphate <=> 3-Phospho-D-glyceroyl phosphate. Reaction R01061 (gap), as in step 5 of reaction sequence 11.
5. 3-Phospho-D-glyceroyl phosphate <=> 3-Phospho-D-glycerate. Reaction R01512 (pgk), as in step 4 of reaction sequence 11.

Reaction sequence 30
1. GTP <=> (8S)-3',8-Cyclo-7,8-dihydroguanosine 5'-triphosphate. GTP + S-Adenosyl-L-methionine + Reduced acceptor <=> (8S)-3',8-Cyclo-7,8-dihydroguanosine 5'-triphosphate + 5'-Deoxyadenosine + L-Methionine + Acceptor (R09394, EC 4.1.99.22). Catalysed by GTP 3',8-cyclase: moaA (B0909_04555).
2. (8S)-3',8-Cyclo-7,8-dihydroguanosine 5'-triphosphate <=> Precursor Z. (8S)-3',8-Cyclo-7,8-dihydroguanosine 5'-triphosphate + H2O <=> Precursor Z + Diphosphate (R11372, EC 4.6.1.17). Catalysed by cyclic pyranopterin monophosphate synthase: moaC (B0909_04585).
3. Precursor Z <=> Molybdopterin. Precursor Z + 2 Thiocarboxy-[sulfur-carrier protein] <=> Molybdopterin + 2 Sulfur-carrier protein (R09395, EC 2.8.1.12). Catalysed by molybdopterin synthase catalytic subunit: B0909_07745.
4. Molybdopterin <=> Adenylated molybdopterin. ATP + Molybdopterin <=> Diphosphate + Adenylated molybdopterin (R09726, EC 2.7.7.75). Catalysed by molybdopterin adenylyltransferase: moaB (B0909_10365).
5. Adenylated molybdopterin <=> Molybdoenzyme molybdenum cofactor. Adenylated molybdopterin + Molybdate <=> Molybdoenzyme molybdenum cofactor + AMP + H2O (R09735, EC 2.10.1.1). Catalysed by molybdopterin molybdotransferase: B0909_04580.

Reaction sequence 31
1. Uracil <=> (Z)-3-Ureidoacrylate peracid. Uracil + Reduced FMN + Oxygen <=> (Z)-3-Ureidoacrylate peracid + FMN (R09936, EC 1.14.99.46). Catalysed by pyrimidine oxygenase: rutA (B0909_00430); flavin reductase: rutF (B0909_00455).
2. (Z)-3-Ureidoacrylate peracid <=> (Z)-3-Peroxyaminoacrylate. (Z)-3-Ureidoacrylate peracid + H2O <=> (Z)-3-Peroxyaminoacrylate + Carbamate (R09947, EC 3.5.1.110). Catalysed by ureidoacrylate peracid hydrolase: rutB (B0909_00435).
3. (Z)-3-Peroxyaminoacrylate <=> Aminoacrylate (R09982). Catalysed by aminoacrylate peracid reductase: rutC (B0909_00440).
4. Aminoacrylate <=> 3-Oxopropanoate. Aminoacrylate + H2O <=> 3-Oxopropanoate + Ammonia (R09983, EC 3.5.1.-). Catalysed by aminoacrylate hydrolase: rutD (B0909_00445).
5. 3-Oxopropanoate <=> 3-Hydroxypropanoate. 3-Hydroxypropanoate + NADP+ <=> 3-Oxopropanoate + NADPH + H+ (R09289, EC 1.1.1.-). Catalysed by 3-hydroxypropanoate dehydrogenase: B0909_00450.

Reaction sequence 32
1. IMP <=> N6-(1,2-Dicarboxyethyl)-AMP. GTP + IMP + L-Aspartate <=> GDP + Orthophosphate + N6-(1,2-Dicarboxyethyl)-AMP (R01135, EC 6.3.4.4). Catalysed by adenylosuccinate synthase: B0909_00715.
2. N6-(1,2-Dicarboxyethyl)-AMP <=> AMP. N6-(1,2-Dicarboxyethyl)-AMP <=> Fumarate + AMP (R01083, EC 4.3.2.2). Catalysed by adenylosuccinate lyase: B0909_03805.
3. AMP <=> ADP. ATP + AMP <=> 2 ADP (R00127, EC 2.7.4.3). Catalysed by adenylate kinase: B0909_03385, B0909_24220.
4. ADP <=> ATP. ATP + NDP <=> ADP + Nucleoside triphosphate (R00331, EC 2.7.4.6). Catalysed by nucleoside-diphosphate kinase: B0909_07765.

Reaction sequence 33
1. beta-D-Glucose 6-phosphate <=> D-Glucono-1,5-lactone 6-phosphate. Reaction R02736 (zwf), as in step 1 of reaction sequence 4.
2. D-Glucono-1,5-lactone 6-phosphate <=> 6-Phospho-D-gluconate. Reaction R02035 (pgl, B0909_17900), as in step 2 of reaction sequence 4.
3. 6-Phospho-D-gluconate <=> 2-Dehydro-3-deoxy-6-phospho-D-gluconate. 6-Phospho-D-gluconate <=> 2-Dehydro-3-deoxy-6-phospho-D-gluconate + H2O (R02036, EC 4.2.1.12). Catalysed by phosphogluconate dehydratase: edd (B0909_10635).
4. 2-Dehydro-3-deoxy-6-phospho-D-gluconate <=> D-Glyceraldehyde 3-phosphate + Pyruvate (R05605, EC 4.1.2.14). Catalysed by 2-dehydro-3-deoxyphosphogluconate aldolase / (4S)-4-hydroxy-2-oxoglutarate aldolase: B0909_15095.

Reaction sequence 34
1. alpha-D-Glucose <=> alpha-D-Glucose 6-phosphate. ATP + alpha-D-Glucose <=> ADP + alpha-D-Glucose 6-phosphate (R01786, EC 2.7.1.2). Catalysed by glucokinase: B0909_12575. Alternatively: Polyphosphate + alpha-D-Glucose <=> Polyphosphate + alpha-D-Glucose 6-phosphate (R02189, EC 2.7.1.63). Catalysed by polyphosphate glucokinase: B0909_13595.
2. alpha-D-Glucose 6-phosphate <=> D-Glucose 1-phosphate. D-Glucose 1-phosphate <=> alpha-D-Glucose 6-phosphate (R00959, EC 5.4.2.2). Catalysed by phosphoglucomutase: B0909_17390.
3. D-Glucose 1-phosphate <=> UDP-glucose. UTP + D-Glucose 1-phosphate <=> Diphosphate + UDP-glucose (R00289, EC 2.7.7.9). Catalysed by UTP--glucose-1-phosphate uridylyltransferase: B0909_17515, galU (B0909_19670).

Reaction sequence 35
1. Glycine + Lipoylprotein <=> [Protein]-S8-aminomethyldihydrolipoyllysine + CO2 (R03425, EC 1.4.4.2). Catalysed by glycine cleavage system P protein (glycine dehydrogenase): gcvP (B0909_06240).
2. [Protein]-S8-aminomethyldihydrolipoyllysine + Tetrahydrofolate <=> Dihydrolipoylprotein + 5,10-Methylenetetrahydrofolate + Ammonia (R04125, EC 2.1.2.10). Catalysed by glycine cleavage system T protein (aminomethyltransferase): gcvT (B0909_06230).
3. Dihydrolipoylprotein <=> Lipoylprotein. Dihydrolipoylprotein + NAD+ <=> Lipoylprotein + NADH + H+ (R03815, EC 1.8.1.4). Catalysed by dihydrolipoyl dehydrogenase: lpdA, B0909_25180.
4. From the substrate of step 2: Glycine + Tetrahydrofolate <=> Ammonia + 5,10-Methylenetetrahydrofolate. Glycine + Tetrahydrofolate + NAD+ <=> 5,10-Methylenetetrahydrofolate + Ammonia + CO2 + NADH + H+ (R01221, EC 1.4.1.27). Catalysed by glycine cleavage system P protein (glycine dehydrogenase): gcvP; dihydrolipoyl dehydrogenase: lpdA, B0909_25180; glycine cleavage system T protein (aminomethyltransferase): gcvT; glycine cleavage system H protein: gcvH (B0909_06235).

Reaction sequence 36
1. 3-Methyl-2-oxobutanoic acid + Acetyl-CoA <=> alpha-Isopropylmalate. alpha-Isopropylmalate + CoA <=> Acetyl-CoA + 3-Methyl-2-oxobutanoic acid + H2O (R01213, EC 2.3.3.13). Catalysed by 2-isopropylmalate synthase: leuA (B0909_01760).
2. alpha-Isopropylmalate => (2R,3S)-3-Isopropylmalate. alpha-Isopropylmalate <=> 2-Isopropylmaleate + H2O (R03968, EC 4.2.1.33). Catalysed by 3-isopropylmalate/(R)-2-methylmalate dehydratase large subunit: leuC (B0909_25580); 3-isopropylmalate/(R)-2-methylmalate dehydratase small subunit: leuD (B0909_25995). Then: (2R,3S)-3-Isopropylmalate <=> 2-Isopropylmaleate + H2O (R04001, EC 4.2.1.33). Catalysed by 3-isopropylmalate/(R)-2-methylmalate dehydratase large subunit: leuC; 3-isopropylmalate/(R)-2-methylmalate dehydratase small subunit: leuD.
3. (2R,3S)-3-Isopropylmalate <=> 4-Methyl-2-oxopentanoate. (2R,3S)-3-Isopropylmalate + NAD+ <=> (2S)-2-Isopropyl-3-oxosuccinate + NADH + H+ (R04426, EC 1.1.1.85). Catalysed by 3-isopropylmalate dehydrogenase: leuB (B0909_26000). Then: 4-Methyl-2-oxopentanoate + CO2 <=> (2S)-2-Isopropyl-3-oxosuccinate (R01652). Non-enzymatic.

Reaction sequence 37 (genes listed for only part of it)
1. Acetyl-CoA <=> Malonyl-CoA. ATP + Acetyl-CoA + HCO3- <=> ADP + Orthophosphate + Malonyl-CoA (R00742, EC 6.4.1.2). Catalysed by acetyl-CoA carboxylase, biotin carboxylase subunit: accC (B0909_06750), accC (B0909_19070); acetyl-CoA carboxylase carboxyl transferase subunit alpha: B0909_20495; acetyl-CoA carboxylase carboxyl transferase subunit beta: B0909_26320; acetyl-CoA carboxylase biotin carboxyl carrier protein: B0909_06745, B0909_19065, accB (B0909_19075); acetyl-CoA/propionyl-CoA/long-chain acyl-CoA carboxylase, biotin carboxylase, biotin carboxyl carrier protein: B0909_18480.
2. Malonyl-CoA <=> Malonyl-[acyl-carrier protein]. Malonyl-CoA + Acyl-carrier protein <=> CoA + Malonyl-[acyl-carrier protein] (R01626, EC 2.3.1.39). Catalysed by [acyl-carrier-protein] S-malonyltransferase: fabD (B0909_07890).
3. From the substrate of step 1: Acetyl-CoA <=> Acetyl-[acyl-carrier protein]. Reaction R01624. No gene is listed for this step.
4. Acetyl-[acyl-carrier protein] + Malonyl-[acyl-carrier protein] <=> Acetoacetyl-[acp]. Reaction R04355 (B0909_12740, B0909_05015, B0909_05020, fabF), as in step 1 of reaction sequence 1.
Alternative to steps 3-4: Acetyl-CoA + Malonyl-[acyl-carrier protein] <=> Acetoacetyl-[acp]. Acetyl-CoA + Malonyl-[acyl-carrier protein] <=> Acetoacetyl-[acp] + CoA + CO2 (R10707, EC 2.3.1.180). Catalysed by 3-oxoacyl-[acyl-carrier-protein] synthase III: B0909_07455, B0909_17735.

Reaction sequence 38
1. D-Glucose 1-phosphate <=> dTDP-glucose. dTTP + D-Glucose 1-phosphate <=> Diphosphate + dTDP-glucose (R02328, EC 2.7.7.24). Catalysed by glucose-1-phosphate thymidylyltransferase: rfbA (B0909_14545).
2. dTDP-glucose <=> dTDP-4-oxo-6-deoxy-D-glucose. dTDP-glucose <=> dTDP-4-oxo-6-deoxy-D-glucose + H2O (R06513, EC 4.2.1.46). Catalysed by dTDP-glucose 4,6-dehydratase: rfbB (B0909_14535).
3. dTDP-4-oxo-6-deoxy-D-glucose <=> dTDP-4-dehydro-beta-L-rhamnose (R06514, EC 5.1.3.13). Catalysed by dTDP-4-dehydrorhamnose 3,5-epimerase: rfbC (B0909_14530).
4. dTDP-4-dehydro-beta-L-rhamnose <=> dTDP-L-rhamnose. dTDP-L-rhamnose + NADP+ <=> dTDP-4-dehydro-beta-L-rhamnose + NADPH + H+ (R02777, EC 1.1.1.133). Catalysed by dTDP-4-dehydrorhamnose reductase: rfbD (B0909_14540).

Reaction sequence 39 (genes listed for only part of it)
1. D-Glucose 1-phosphate <=> UDP-glucose. Reaction R00289 (B0909_17515, galU), as in step 3 of reaction sequence 34.
2. UDP-glucose <=> Amylose. Reaction R00292. No gene is listed for this step.
3. From the substrate of step 1: D-Glucose 1-phosphate <=> ADP-glucose. ATP + D-Glucose 1-phosphate <=> Diphosphate + ADP-glucose (R00948, EC 2.7.7.27). Catalysed by glucose-1-phosphate adenylyltransferase: glgC (B0909_17380).
4. ADP-glucose <=> Amylose. ADP-glucose + Amylose <=> ADP + Amylose (R02421, EC 2.4.1.21). Catalysed by starch synthase: glgA (B0909_17385).
5. Amylose <=> Starch (R02110, EC 2.4.1.18). Catalysed by 1,4-alpha-glucan branching enzyme: glgB (B0909_17375).

Reaction sequence 40
1. Octanoyl-[acp] <=> [Lipoyl-carrier protein E2]-N6-octanoyl-L-lysine. Octanoyl-[acp] + Lipoyl-carrier protein E2 <=> [Lipoyl-carrier protein E2]-N6-octanoyl-L-lysine + Acyl-carrier protein (R12427, EC 2.3.1.181). Catalysed by lipoyl(octanoyl) transferase: lipB (B0909_05355).
2. [Lipoyl-carrier protein E2]-N6-octanoyl-L-lysine <=> Enzyme N6-(dihydrolipoyl)lysine. [Lipoyl-carrier protein E2]-N6-octanoyl-L-lysine + [Fe-S] cluster scaffold protein carrying a [4Fe-4S]2+ cluster + 2 S-Adenosyl-L-methionine + 2 Reduced [2Fe-2S] ferredoxin + 8 H+ <=> Enzyme N6-(dihydrolipoyl)lysine + [Fe-S] cluster scaffold protein + 2 Hydrogen sulfide + 4 Fe2+ + 2 L-Methionine + 2 5'-Deoxyadenosine + 2 Oxidized [2Fe-2S] ferredoxin (R12423, EC 2.8.1.8). Catalysed by lipoyl synthase: lipA (B0909_06370).
3. From the substrate of step 1: Octanoyl-[acp] <=> [Glycine cleavage system H]-N6-octanoyl-L-lysine. Octanoyl-[acp] + Glycine cleavage system H <=> [Glycine cleavage system H]-N6-octanoyl-L-lysine + Acyl-carrier protein (R12428, EC 2.3.1.181). Catalysed by lipoyl(octanoyl) transferase: lipB.
4. [Glycine cleavage system H]-N6-octanoyl-L-lysine <=> Dihydrolipoylprotein. [Glycine cleavage system H]-N6-octanoyl-L-lysine + [Fe-S] cluster scaffold protein carrying a [4Fe-4S]2+ cluster + 2 S-Adenosyl-L-methionine + 2 Reduced [2Fe-2S] ferredoxin + 8 H+ <=> Dihydrolipoylprotein + [Fe-S] cluster scaffold protein + 2 Hydrogen sulfide + 4 Fe2+ + 2 L-Methionine + 2 5'-Deoxyadenosine + 2 Oxidized [2Fe-2S] ferredoxin (R12424, EC 2.8.1.8). Catalysed by lipoyl synthase: lipA.

Reaction sequence 41
1. GMP <=> Guanosine. GMP + H2O <=> Guanosine + Orthophosphate (R01227, EC 3.1.3.5). Catalysed by 5'/3'-nucleotidase: surE; 5'-nucleotidase / UDP-sugar diphosphatase: B0909_19710.
2. Guanosine <=> Guanine. Guanosine + Orthophosphate <=> Guanine + alpha-D-Ribose 1-phosphate (R02147, EC 2.4.2.1). Catalysed by purine-nucleoside phosphorylase: B0909_12830; purine-nucleoside/S-methyl-5'-thioadenosine phosphorylase / adenosine deaminase: pgeF.
3. Guanine <=> Xanthine. Guanine + H2O <=> Xanthine + Ammonia (R01676, EC 3.5.4.3). Catalysed by guanine deaminase: guaD (B0909_01480).
4. Xanthine <=> Urate. Reaction R02103 (xdhA, xdhB), as in step 7 of reaction sequence 22.

Reaction sequence 42
1. Ectoine <=> N(alpha)-Acetyl-L-2,4-diaminobutyrate. Ectoine + H2O <=> N(alpha)-Acetyl-L-2,4-diaminobutyrate (R09800, EC 3.5.4.44). Catalysed by ectoine hydrolase: doeA (B0909_16545).
2. N(alpha)-Acetyl-L-2,4-diaminobutyrate <=> L-2,4-Diaminobutanoate. N(alpha)-Acetyl-L-2,4-diaminobutyrate + H2O <=> L-2,4-Diaminobutanoate + Acetate (R09801, EC 3.5.1.125). Catalysed by N2-acetyl-L-2,4-diaminobutanoate deacetylase: doeB (B0909_16550).
3. L-2,4-Diaminobutanoate <=> L-Aspartate 4-semialdehyde. L-Glutamate + L-Aspartate 4-semialdehyde <=> 2-Oxoglutarate + L-2,4-Diaminobutanoate (R06977, EC 2.6.1.76). Catalysed by L-2,4-diaminobutyrate transaminase: B0909_16525.
4. L-Aspartate 4-semialdehyde <=> L-Aspartate. L-Aspartate 4-semialdehyde + NAD+ + H2O <=> L-Aspartate + NADH + H+ (R09805, EC 1.2.1.-). Catalysed by aspartate-semialdehyde dehydrogenase: B0909_16520.

Reaction sequence 43
1. 5-(2-Hydroxyethyl)-4-methylthiazole <=> 4-Methyl-5-(2-phosphooxyethyl)thiazole. ATP + 5-(2-Hydroxyethyl)-4-methylthiazole <=> ADP + 4-Methyl-5-(2-phosphooxyethyl)thiazole (R04448, EC 2.7.1.50). Catalysed by hydroxyethylthiazole kinase: B0909_22330.
2. New starting compound: 4-Amino-5-hydroxymethyl-2-methylpyrimidine <=> 4-Amino-2-methyl-5-(phosphooxymethyl)pyrimidine. ATP + 4-Amino-5-hydroxymethyl-2-methylpyrimidine <=> ADP + 4-Amino-2-methyl-5-(phosphooxymethyl)pyrimidine (R03471, EC 2.7.1.49). Catalysed by hydroxymethylpyrimidine/phosphomethylpyrimidine kinase: thiD (B0909_22320).
3. 4-Amino-2-methyl-5-(phosphooxymethyl)pyrimidine <=> 4-Amino-5-hydroxymethyl-2-methylpyrimidine diphosphate. ATP + 4-Amino-2-methyl-5-(phosphooxymethyl)pyrimidine <=> ADP + 4-Amino-5-hydroxymethyl-2-methylpyrimidine diphosphate (R04509, EC 2.7.4.7). Catalysed by hydroxymethylpyrimidine/phosphomethylpyrimidine kinase: thiD.
4. 4-Amino-5-hydroxymethyl-2-methylpyrimidine diphosphate + 4-Methyl-5-(2-phosphooxyethyl)thiazole <=> Thiamin monophosphate. 4-Amino-5-hydroxymethyl-2-methylpyrimidine diphosphate + 4-Methyl-5-(2-phosphooxyethyl)thiazole <=> Diphosphate + Thiamin monophosphate (R03223, EC 2.5.1.3). Catalysed by thiamine-phosphate pyrophosphorylase: B0909_19810, thiE (B0909_22325).

Reaction sequence 44
1. 3-Phospho-D-glycerate <=> 3-Phosphonooxypyruvate. 3-Phospho-D-glycerate + NAD+ <=> 3-Phosphonooxypyruvate + NADH + H+ (R01513, EC 1.1.1.95). Catalysed by D-3-phosphoglycerate dehydrogenase / 2-oxoglutarate reductase: B0909_20050, B0909_20145.
2. 3-Phosphonooxypyruvate <=> O-Phospho-L-serine. O-Phospho-L-serine + 2-Oxoglutarate <=> 3-Phosphonooxypyruvate + L-Glutamate (R04173, EC 2.6.1.52). Catalysed by phosphoserine aminotransferase: B0909_20045.
3. O-Phospho-L-serine <=> L-Serine. O-Phospho-L-serine + H2O <=> L-Serine + Orthophosphate (R00582, EC 3.1.3.3). Catalysed by phosphoserine phosphatase: serB (B0909_02860).

Reaction sequence 45
1. L-Glutamate <=> L-Glutamyl 5-phosphate. ATP + L-Glutamate <=> ADP + L-Glutamyl 5-phosphate (R00239, EC 2.7.2.11). Catalysed by glutamate 5-kinase: B0909_25945.
2. L-Glutamyl 5-phosphate <=> L-Glutamate 5-semialdehyde. L-Glutamate 5-semialdehyde + Orthophosphate + NADP+ <=> L-Glutamyl 5-phosphate + NADPH + H+ (R03313, EC 1.2.1.41). Catalysed by glutamate-5-semialdehyde dehydrogenase: B0909_25940.
3. L-Glutamate 5-semialdehyde <=> (S)-1-Pyrroline-5-carboxylate. L-Glutamate 5-semialdehyde <=> (S)-1-Pyrroline-5-carboxylate + H2O (R03314). Non-enzymatic.
4. (S)-1-Pyrroline-5-carboxylate <=> L-Proline. L-Proline + NADP+ <=> (S)-1-Pyrroline-5-carboxylate + NADPH + H+ (R01251, EC 1.5.1.2). Catalysed by pyrroline-5-carboxylate reductase: B0909_02055, B0909_17945.

Reaction sequence 46
1. Propanoyl-CoA <=> (S)-Methylmalonyl-CoA. ATP + Propanoyl-CoA + HCO3- <=> ADP + Orthophosphate + (S)-Methylmalonyl-CoA (R01859, EC 6.4.1.3). Catalysed by propionyl-CoA carboxylase alpha subunit: B0909_20745; propionyl-CoA carboxylase beta subunit: B0909_20720; acetyl-CoA/propionyl-CoA/long-chain acyl-CoA carboxylase, biotin carboxylase, biotin carboxyl carrier protein: B0909_18480.
2. (S)-Methylmalonyl-CoA <=> (R)-Methylmalonyl-CoA. (R)-Methylmalonyl-CoA <=> (S)-Methylmalonyl-CoA (R02765, EC 5.1.99.1). Catalysed by methylmalonyl-CoA/ethylmalonyl-CoA epimerase: mce (B0909_20755).
3. (R)-Methylmalonyl-CoA <=> Succinyl-CoA (R00833, EC 5.4.99.2). Catalysed by methylmalonyl-CoA mutase: B0909_20750.

Reaction sequence 47
1. Choline <=> Betaine aldehyde. Choline + Acceptor <=> Betaine aldehyde + Reduced acceptor (R01025, EC 1.1.99.1). Catalysed by choline dehydrogenase: betA (B0909_09315).
2. Betaine aldehyde <=> Betaine. Betaine aldehyde + NAD+ + H2O <=> Betaine + NADH + 2 H+ (R02565, EC 1.2.1.8). Catalysed by betaine-aldehyde dehydrogenase: B0909_09320. Alternatively: Betaine aldehyde + NADP+ + H2O <=> Betaine + NADPH + 2 H+ (R02566, EC 1.2.1.8). Catalysed by betaine-aldehyde dehydrogenase: B0909_09320.

Reaction sequence 48
1. Nitrate <=> Nitrite. Reaction R00798 (B0909_18550, napA, B0909_15840), as in step 1 of reaction sequence 19.
2. Nitrite <=> Ammonia. Ammonia + 3 NAD+ + 2 H2O <=> Nitrite + 3 NADH + 3 H+ (R00787, EC 1.7.1.4). Catalysed by nitrite reductase [NAD(P)H] small subunit: nirD (B0909_18540); nitrite reductase [NAD(P)H] large subunit: B0909_18535. Alternatively: Ammonia + 3 NADP+ + 2 H2O <=> Nitrite + 3 NADPH + 3 H+ (R00789, EC 1.7.1.4). Catalysed by nitrite reductase [NAD(P)H] small subunit: nirD; nitrite reductase [NAD(P)H] large subunit: B0909_18535.

Reaction sequence 49
1. Phosphatidylethanolamine <=> Phosphatidyl-N-methylethanolamine. S-Adenosyl-L-methionine + Phosphatidylethanolamine <=> S-Adenosyl-L-homocysteine + Phosphatidyl-N-methylethanolamine (R02056, EC 2.1.1.17). Catalysed by phosphatidylethanolamine/phosphatidyl-N-methylethanolamine N-methyltransferase: B0909_11965.
2. Phosphatidyl-N-methylethanolamine <=> Phosphatidyl-N-dimethylethanolamine. S-Adenosyl-L-methionine + Phosphatidyl-N-methylethanolamine <=> S-Adenosyl-L-homocysteine + Phosphatidyl-N-dimethylethanolamine (R03424, EC 2.1.1.71). Catalysed by phosphatidylethanolamine/phosphatidyl-N-methylethanolamine N-methyltransferase: B0909_11965.
3. Phosphatidyl-N-dimethylethanolamine <=> Phosphatidylcholine. S-Adenosyl-L-methionine + Phosphatidyl-N-dimethylethanolamine <=> S-Adenosyl-L-homocysteine + Phosphatidylcholine (R01320, EC 2.1.1.71). Catalysed by phosphatidylethanolamine/phosphatidyl-N-methylethanolamine N-methyltransferase: B0909_11965.

Reaction sequence 50
1. Phosphatidate <=> CDP-diacylglycerol. CTP + Phosphatidate <=> Diphosphate + CDP-diacylglycerol (R01799, EC 2.7.7.41). Catalysed by phosphatidate cytidylyltransferase: B0909_06505.
2. CDP-diacylglycerol <=> Phosphatidylserine. CDP-diacylglycerol + L-Serine <=> CMP + Phosphatidylserine (R01800, EC 2.7.8.8). Catalysed by CDP-diacylglycerol---serine O-phosphatidyltransferase: pssA (B0909_08075).
3. Phosphatidylserine <=> Phosphatidylethanolamine. Phosphatidylserine <=> Phosphatidylethanolamine + CO2 (R02055, EC 4.1.1.65). Catalysed by phosphatidylserine decarboxylase: B0909_08070.

Reaction sequence 51
1. Carbamoyl phosphate + L-Ornithine <=> L-Citrulline. Carbamoyl phosphate + L-Ornithine <=> Orthophosphate + L-Citrulline (R01398, EC 2.1.3.3). Catalysed by ornithine carbamoyltransferase: argF (B0909_11305), B0909_11430.
2. L-Citrulline + L-Aspartate <=> N-(L-Arginino)succinate. ATP + L-Citrulline + L-Aspartate <=> AMP + Diphosphate + N-(L-Arginino)succinate (R01954, EC 6.3.4.5). Catalysed by argininosuccinate synthase: B0909_25360.
3. N-(L-Arginino)succinate <=> L-Arginine + Fumarate. N-(L-Arginino)succinate <=> Fumarate + L-Arginine (R01086, EC 4.3.2.1). Catalysed by argininosuccinate lyase: argH (B0909_14250), argH (B0909_20650).

Reaction sequence 52
1. UDP-glucose <=> UDP-glucuronate. UDP-glucose + H2O + 2 NAD+ <=> UDP-glucuronate + 2 NADH + 2 H+ (R00286, EC 1.1.1.22). Catalysed by UDPglucose 6-dehydrogenase: B0909_17055.
2. UDP-glucuronate <=> UDP-D-xylose. UDP-glucuronate <=> UDP-D-xylose + CO2 (R01384, EC 4.1.1.35). Catalysed by UDP-glucuronate decarboxylase: B0909_22200.
3. UDP-D-xylose <=> UDP-L-arabinose. UDP-L-arabinose <=> UDP-D-xylose (R01473, EC 5.1.3.5). Catalysed by UDP-arabinose 4-epimerase: galE (B0909_22205).

Reaction sequence 53
1. D-Fructose 6-phosphate <=> D-Mannose 6-phosphate. D-Mannose 6-phosphate <=> D-Fructose 6-phosphate (R00772, EC 5.3.1.8). Catalysed by mannose-1-phosphate guanylyltransferase / mannose-6-phosphate isomerase: B0909_22000.
2. D-Mannose 6-phosphate <=> D-Mannose 1-phosphate (R01818, EC 5.4.2.8). Catalysed by phosphomannomutase: B0909_01065.
3. D-Mannose 1-phosphate <=> GDP-mannose. GTP + D-Mannose 1-phosphate <=> Diphosphate + GDP-mannose (R00885, EC 2.7.7.13). Catalysed by mannose-1-phosphate guanylyltransferase / mannose-6-phosphate isomerase: B0909_22000.

Reaction sequence 54
1. L-Serine <=> O-Acetyl-L-serine. L-Serine + Acetyl-CoA <=> O-Acetyl-L-serine + CoA (R00586, EC 2.3.1.30). Catalysed by serine O-acetyltransferase: cysE (B0909_05290).
2. O-Acetyl-L-serine + Hydrogen sulfide <=> L-Cysteine. O-Acetyl-L-serine + Hydrogen sulfide <=> L-Cysteine + Acetate (R00897, EC 2.5.1.47). Catalysed by cysteine synthase: B0909_07310, cysK (B0909_11905).

Reaction sequence 55 (genes listed for only part of it)
1. Dimethylallyl diphosphate + Isopentenyl diphosphate <=> Geranyl diphosphate. Dimethylallyl diphosphate + Isopentenyl diphosphate <=> Diphosphate + Geranyl diphosphate (R01658, EC 2.5.1.1). Catalysed by farnesyl diphosphate synthase: B0909_25650.
2. Geranyl diphosphate + Isopentenyl diphosphate <=> trans,trans-Farnesyl diphosphate. Geranyl diphosphate + Isopentenyl diphosphate <=> Diphosphate + trans,trans-Farnesyl diphosphate (R02003, EC 2.5.1.10). Catalysed by farnesyl diphosphate synthase: B0909_25650.
3. trans,trans-Farnesyl diphosphate + Isopentenyl diphosphate <=> Geranylgeranyl diphosphate. Reaction R02061. No gene is listed for this step.

Reaction sequence 56
1. L-Arginine <=> L-Ornithine. L-Arginine + H2O <=> L-Ornithine + Urea (R00551, EC 3.5.3.1). Catalysed by arginase: B0909_06140, rocF (B0909_17720).
2. L-Ornithine <=> Putrescine. L-Ornithine <=> Putrescine + CO2 (R00670, EC 4.1.1.17). Catalysed by ornithine decarboxylase: B0909_15170.

Reaction sequence 57
1. L-Glutamate <=> gamma-L-Glutamyl-L-cysteine. ATP + L-Glutamate + L-Cysteine <=> ADP + Orthophosphate + gamma-L-Glutamyl-L-cysteine (R00894, EC 6.3.2.2). Catalysed by glutamate---cysteine ligase: B0909_10230.
2. gamma-L-Glutamyl-L-cysteine <=> Glutathione. ATP + gamma-L-Glutamyl-L-cysteine + Glycine <=> ADP + Orthophosphate + Glutathione (R00497, EC 6.3.2.3). Catalysed by glutathione synthase: B0909_11915, B0909_17065.

Reaction sequence 58
1. (S)-Malate <=> Pyruvate + CO2. (S)-Malate + NADP+ <=> Pyruvate + CO2 + NADPH + H+ (R00216, EC 1.1.1.40). Catalysed by malate dehydrogenase (oxaloacetate-decarboxylating)(NADP+): B0909_04770, B0909_21995.
2. Pyruvate <=> Phosphoenolpyruvate. ATP + Pyruvate + Orthophosphate <=> AMP + Phosphoenolpyruvate + Diphosphate (R00206, EC 2.7.9.1). Catalysed by pyruvate, orthophosphate dikinase: B0909_09450.

Reaction sequence 59
1. L-Proline <=> (S)-1-Pyrroline-5-carboxylate. L-Proline + Quinone <=> (S)-1-Pyrroline-5-carboxylate + Hydroquinone (R01253, EC 1.5.5.2). Catalysed by RHH-type transcriptional regulator, proline utilization regulon repressor / proline dehydrogenase / delta 1-pyrroline-5-carboxylate dehydrogenase: B0909_17020.
2. (S)-1-Pyrroline-5-carboxylate <=> L-Glutamate 5-semialdehyde. L-Glutamate 5-semialdehyde <=> (S)-1-Pyrroline-5-carboxylate + H2O (R03314). Non-enzymatic.
3. L-Glutamate 5-semialdehyde <=> L-Glutamate. L-Glutamate 5-semialdehyde + NADP+ + H2O <=> L-Glutamate + NADPH + H+ (R13148, EC 1.2.1.88). Catalysed by RHH-type transcriptional regulator, proline utilization regulon repressor / proline dehydrogenase / delta 1-pyrroline-5-carboxylate dehydrogenase: B0909_17020.

Reaction sequence 60 (genes listed for only part of it)
1. Palmitoyl-CoA <=> trans-Hexadec-2-enoyl-CoA. Palmitoyl-CoA + FAD <=> trans-Hexadec-2-enoyl-CoA + FADH2 (R01279, EC 1.3.8.7). Catalysed by acyl-CoA dehydrogenase: B0909_24885.
2. trans-Hexadec-2-enoyl-CoA <=> (S)-3-Hydroxyhexadecanoyl-CoA. (S)-3-Hydroxyhexadecanoyl-CoA <=> trans-Hexadec-2-enoyl-CoA + H2O (R04738, EC 4.2.1.17). Catalysed by enoyl-CoA hydratase: B0909_11855; 3-hydroxyacyl-CoA dehydrogenase / enoyl-CoA hydratase / 3-hydroxybutyryl-CoA epimerase: B0909_11140.
3. (S)-3-Hydroxyhexadecanoyl-CoA <=> 3-Oxopalmitoyl-CoA. (S)-3-Hydroxyhexadecanoyl-CoA + NAD+ <=> 3-Oxopalmitoyl-CoA + NADH + H+ (R04737, EC 1.1.1.35). Catalysed by 3-hydroxyacyl-CoA dehydrogenase / enoyl-CoA hydratase / 3-hydroxybutyryl-CoA epimerase: B0909_11140.
4. 3-Oxopalmitoyl-CoA <=> Tetradecanoyl-CoA + Acetyl-CoA. Reaction R03991. No gene is listed for this step.
5. Tetradecanoyl-CoA <=> trans-Tetradec-2-enoyl-CoA. Tetradecanoyl-CoA + FAD <=> trans-Tetradec-2-enoyl-CoA + FADH2 (R03990, EC 1.3.8.7). Catalysed by acyl-CoA dehydrogenase: B0909_24885.
6. trans-Tetradec-2-enoyl-CoA <=> (S)-3-Hydroxytetradecanoyl-CoA. (S)-3-Hydroxytetradecanoyl-CoA <=> trans-Tetradec-2-enoyl-CoA + H2O (R04740, EC 4.2.1.17). Catalysed by enoyl-CoA hydratase: B0909_11855; 3-hydroxyacyl-CoA dehydrogenase / enoyl-CoA hydratase / 3-hydroxybutyryl-CoA epimerase: B0909_11140.
7. (S)-3-Hydroxytetradecanoyl-CoA <=> 3-Oxotetradecanoyl-CoA. (S)-3-Hydroxytetradecanoyl-CoA + NAD+ <=> 3-Oxotetradecanoyl-CoA + NADH (R04739, EC 1.1.1.35). Catalysed by 3-hydroxyacyl-CoA dehydrogenase / enoyl-CoA hydratase / 3-hydroxybutyryl-CoA epimerase: B0909_11140.
8. 3-Oxotetradecanoyl-CoA <=> Lauroyl-CoA + Acetyl-CoA. Reaction R03858. No gene is listed for this step.
9. Lauroyl-CoA <=> 2-trans-Dodecenoyl-CoA. Lauroyl-CoA + FAD <=> 2-trans-Dodecenoyl-CoA + FADH2 (R03857, EC 1.3.8.7). Catalysed by acyl-CoA dehydrogenase: B0909_24885.
10. 2-trans-Dodecenoyl-CoA <=> (S)-3-Hydroxydodecanoyl-CoA. (S)-3-Hydroxydodecanoyl-CoA <=> 2-trans-Dodecenoyl-CoA + H2O (R04170, EC 4.2.1.17). Catalysed by enoyl-CoA hydratase: B0909_11855; 3-hydroxyacyl-CoA dehydrogenase / enoyl-CoA hydratase / 3-hydroxybutyryl-CoA epimerase: B0909_11140.
11. (S)-3-Hydroxydodecanoyl-CoA <=> 3-Oxododecanoyl-CoA. (S)-3-Hydroxydodecanoyl-CoA + NAD+ <=> 3-Oxododecanoyl-CoA + NADH + H+ (R04741, EC 1.1.1.35). Catalysed by 3-hydroxyacyl-CoA dehydrogenase / enoyl-CoA hydratase / 3-hydroxybutyryl-CoA epimerase: B0909_11140.
12. 3-Oxododecanoyl-CoA <=> Decanoyl-CoA + Acetyl-CoA. Reaction R04742. No gene is listed for this step.
13. Decanoyl-CoA <=> trans-Dec-2-enoyl-CoA. Decanoyl-CoA + FAD <=> trans-Dec-2-enoyl-CoA + FADH2 (R04754, EC 1.3.8.7). Catalysed by acyl-CoA dehydrogenase: B0909_24885.
14. trans-Dec-2-enoyl-CoA <=> (S)-Hydroxydecanoyl-CoA. (S)-Hydroxydecanoyl-CoA <=> trans-Dec-2-enoyl-CoA + H2O (R04744, EC 4.2.1.17). Catalysed by enoyl-CoA hydratase: B0909_11855; 3-hydroxyacyl-CoA dehydrogenase / enoyl-CoA hydratase / 3-hydroxybutyryl-CoA epimerase: B0909_11140.
15. (S)-Hydroxydecanoyl-CoA <=> 3-Oxodecanoyl-CoA. Reaction R04743. No gene is listed for this step.
16. 3-Oxodecanoyl-CoA <=> Octanoyl-CoA + Acetyl-CoA. Reaction R03778. No gene is listed for this step.
17. Octanoyl-CoA <=> trans-Oct-2-enoyl-CoA. Octanoyl-CoA + FAD <=> trans-Oct-2-enoyl-CoA + FADH2 (R03777, EC 1.3.8.7). Catalysed by acyl-CoA dehydrogenase: B0909_24885.
18. trans-Oct-2-enoyl-CoA <=> (S)-3-Hydroxyoctanoyl-CoA. (S)-3-Hydroxyoctanoyl-CoA <=> trans-Oct-2-enoyl-CoA + H2O (R04746, EC 4.2.1.17). Catalysed by enoyl-CoA hydratase: B0909_11855; 3-hydroxyacyl-CoA dehydrogenase / enoyl-CoA hydratase / 3-hydroxybutyryl-CoA epimerase: B0909_11140.

Name of this pathway: Metabolic pathways - Rhizobium rhizogenes K599
KEGG pathway aro01100
